Model Exported from COBRA Toolbox (emilpaulitz/PCM), a genome-scale metabolic model of an organism or community that the file does not name: subsystems with one or two reactions (part 1 of 2)

MetaCyc:UMP biosynthesis I
1. CBP synthase (CBPS_h), EC 6.3.5.5
   H2O, water + 2 Adenosine 5-triphosphate + Glutamine + Bicarbonate + 3.20594 prot_G00127 + 1.25706 prot_G00815 -> 2 Adenosine 5-diphosphate + Orthophosphate + Glutamate + 2 H+, proton + Carbamoyl phosphate  (chloroplast)
   Genes: ATBla_1_1G36610 and ATBla_1_3G36820

UMP synthesis
1. CBP synthase (CBPS_h), EC 6.3.5.5
   H2O, water + 2 Adenosine 5-triphosphate + Glutamine + Bicarbonate + 3.20594 prot_G00127 + 1.25706 prot_G00815 -> 2 Adenosine 5-diphosphate + Orthophosphate + Glutamate + 2 H+, proton + Carbamoyl phosphate  (chloroplast)
   Genes: ATBla_1_1G36610 and ATBla_1_3G36820

CDP-diacylglycerol synthesis, chloroplast
1. CDP-diacylglycerol synthase (CDS_h_EXP_1), EC 2.7.7.41
   H+, proton [chloroplast] + Cytidine triphosphate [chloroplast] + [GP1001] PA(18:1(9Z)/16:0), prokaryotic [chloroplastMembrane] + 1.09314 prot_G00493 [chloroplast] -> Diphosphate, Pyrophosphate [chloroplast] + [GP1301] CDP-DG(18:1(9Z)/16:0), prokaryotic [chloroplastMembrane]
   Genes: ATBla_1_2G44390
2. CDP-diacylglycerol synthase (CDS_h_EXP_2), EC 2.7.7.41
   H+, proton [chloroplast] + Cytidine triphosphate [chloroplast] + [GP1001] PA(18:1(9Z)/16:0), prokaryotic [chloroplastMembrane] + 1.11967 prot_G00780 [chloroplast] -> Diphosphate, Pyrophosphate [chloroplast] + [GP1301] CDP-DG(18:1(9Z)/16:0), prokaryotic [chloroplastMembrane]
   Genes: ATBla_1_3G55800

MetaCyc:geranyl diphosphate biosynthesis
1. dimethylallyltranstransferase_d0 (DMAT_h), EC 2.5.1.1
   [PR0101] Isopentenyl_diphosphate + Dimethylallyl_diphosphate + 0.44804 prot_standard -> Diphosphate, Pyrophosphate + Geranyl_diphosphate  (chloroplast)

lysophosphatidic acid synthesis, chloroplast
1. glycerol 3-phosphate acyltransferase (GPAT_h1), EC 2.3.1.15
   sn-Glycerol 3-phosphate [chloroplast] + [FA0706] 16:0-acp [Hexadecanoyl-[acyl-carrier-protein]] [chloroplast] + 106.432 prot_G00212 [chloroplast] -> holo-[acyl-carrier-protein] [chloroplast] + [GP1005] LPA(16:0/0:0) [chloroplastMembrane]
   Genes: ATBla_1_1G38730
2. glycerol 3-phosphate acyltransferase (GPAT_h2), EC 2.3.1.15
   sn-Glycerol 3-phosphate [chloroplast] + [FA0706] 18:1(9Z)-acp [Oleoyl-(acyl-carrier-protein)] [chloroplast] + 106.432 prot_G00212 [chloroplast] -> holo-[acyl-carrier-protein] [chloroplast] + [GP1005] LPA(18:1(9Z)/0:0), prokaryotic [chloroplastMembrane]
   Genes: ATBla_1_1G38730

MetaCyc:L-glutamine biosynthesis I
1. Gln synthetase (GlnS_h), EC 6.3.1.2
   Adenosine 5-triphosphate + Glutamate + Ammonia + 1.55063 prot_G01506 -> Adenosine 5-diphosphate + Orthophosphate + Glutamine + H+, proton  (chloroplast)
   Genes: ATBla_1_5G35910

MetaCyc:ammonia assimilation cycle I
1. Gln synthetase (GlnS_h), EC 6.3.1.2
   Adenosine 5-triphosphate + Glutamate + Ammonia + 1.55063 prot_G01506 -> Adenosine 5-diphosphate + Orthophosphate + Glutamine + H+, proton  (chloroplast)
   Genes: ATBla_1_5G35910
2. L-glutamate:NAD+ oxidoreductase (transaminating) (R00093), EC 1.4.1.14
   NADH + alpha-Ketoglutarate, 2-Oxoglutarate + Glutamine + H+, proton + 0.801508 prot_G01282 -> 2 Glutamate + NAD+  (chloroplast)
   Genes: ATBla_1_5G52220

glutamine synthesis
1. Gln synthetase (GlnS_h), EC 6.3.1.2
   Adenosine 5-triphosphate + Glutamate + Ammonia + 1.55063 prot_G01506 -> Adenosine 5-diphosphate + Orthophosphate + Glutamine + H+, proton  (chloroplast)
   Genes: ATBla_1_5G35910

lipid remodeling, heat shock stress
1. heat Inducible Lipase (HIL_h3), EC 3.1.1.-
   H2O, water [chloroplast] + [GL0501] MGDG(18:2(9Z,12Z)_18:3(9Z,12Z,15Z)) [chloroplastMembrane] + 0.44804 prot_standard [chloroplast] -> H+, proton [chloroplast] + [FA0101] FA 18:3(9Z,12Z,15Z) [chloroplastMembrane] + [GL0401] MGMG(0:0/18:2(9Z,12Z)) [chloroplast]

phosphatidic acid synthesis, chloroplast
1. 1-acyl-sn-glycerol-3-phosphate acyltransferase (LPAT_h1), EC 2.3.1.n4
   [FA0706] 16:0-acp [Hexadecanoyl-[acyl-carrier-protein]] [chloroplast] + [GP1005] LPA(16:0/0:0) [chloroplastMembrane] + 0.44804 prot_standard [chloroplast] -> holo-[acyl-carrier-protein] [chloroplast] + [GP1001] PA(16:0/16:0) [chloroplastMembrane]
2. 1-acyl-sn-glycerol-3-phosphate acyltransferase (LPAT_h2), EC 2.3.1.n4
   [FA0706] 16:0-acp [Hexadecanoyl-[acyl-carrier-protein]] [chloroplast] + [GP1005] LPA(18:1(9Z)/0:0), prokaryotic [chloroplastMembrane] + 0.44804 prot_standard [chloroplast] -> holo-[acyl-carrier-protein] [chloroplast] + [GP1001] PA(18:1(9Z)/16:0), prokaryotic [chloroplastMembrane]

MetaCyc:NADP biosynthesis
1. NAD kinase (NADK_h), EC 2.7.1.23
   Adenosine 5-triphosphate + NAD+ + 0.0649936 prot_G00204 -> NADP+ + Adenosine 5-diphosphate + H+, proton  (chloroplast)
   Genes: ATBla_1_1G30030

NADP synthesis
1. NAD kinase (NADK_h), EC 2.7.1.23
   Adenosine 5-triphosphate + NAD+ + 0.0649936 prot_G00204 -> NADP+ + Adenosine 5-diphosphate + H+, proton  (chloroplast)
   Genes: ATBla_1_1G30030

MetaCyc:nitrate reduction II (assimilatory)
1. Fd-NO2 reductase (NO2R_h), EC 1.7.7.1
   8 H+, proton + 6 Reduced ferredoxin + Nitrite + 0.0762389 prot_G00531 -> 2 H2O, water + 6 Oxidized ferredoxin + Ammonia  (chloroplast)
   Genes: ATBla_1_2G16280

nitrate assimilation
1. Fd-NO2 reductase (NO2R_h), EC 1.7.7.1
   8 H+, proton + 6 Reduced ferredoxin + Nitrite + 0.0762389 prot_G00531 -> 2 H2O, water + 6 Oxidized ferredoxin + Ammonia  (chloroplast)
   Genes: ATBla_1_2G16280

phosphatidylglycerophosphate synthesis, chloroplast
1. phosphatidylglycerol-phosphate synthase (PGPS_h), EC 2.7.8.5
   sn-Glycerol 3-phosphate [chloroplast] + [GP1301] CDP-DG(18:1(9Z)/16:0), prokaryotic [chloroplastMembrane] + 0.101534 prot_G00606 [chloroplast] -> H+, proton [chloroplast] + Cytidine 5-monophosphate [chloroplast] + [GP0501] PGP(18:1(9Z)/16:0), prokaryotic [chloroplastMembrane]
   Genes: ATBla_1_2G38400

NAD synthesis
1. Quinolinate synthase (QS_h), EC 2.5.1.72
   glycerone phosphate + iminoaspartate + 22.8986 prot_G01401 -> 2 H2O, water + Orthophosphate + H+, proton + quinolinate  (chloroplast)
   Genes: ATBla_1_5G49180
2. quinolinic acid phosphoribosyltransferase (QAPRTase_h), EC 2.4.2.19
   2 H+, proton + quinolinate + 5-Phosphoribosyl 1-pyrophosphate + 0.44804 prot_standard -> Diphosphate, Pyrophosphate + CO2, carbon dioxide + Nicotinic acid ribonucleotide  (chloroplast)

Ascorbate and aldarate metabolism
1. L-ascorbate:oxygen oxidoreductase (R00068), EC 1.10.3.3
   O2, oxygen + 2 Ascorbate + 0.44804 prot_standard -> 2 H2O, water + 2 Dehydroascorbate  (chloroplast)
   Note: Imported from aragem model, gpr from Uniprot
2. glutathione:dehydroascorbate oxidoreductase (R01108), EC 1.8.5.1
   2 Glutathione + Dehydroascorbate + 7.93404e-05 prot_Q8LE52 -> Ascorbate + Glutathione disulfide  (chloroplast)
   Genes: At5g16710
   Note: Imported from aragem model, gpr from Uniprot

MetaCyc:L-glutamate biosynthesis IV
1. L-glutamate:NAD+ oxidoreductase (transaminating) (R00093), EC 1.4.1.14
   NADH + alpha-Ketoglutarate, 2-Oxoglutarate + Glutamine + H+, proton + 0.801508 prot_G01282 -> 2 Glutamate + NAD+  (chloroplast)
   Genes: ATBla_1_5G52220

MetaCyc:glutathione-peroxide redox reactions
1. glutathione:NADP+ oxidoreductase (R00115), EC 1.8.1.7
   NADPH + H+, proton + Glutathione disulfide + 0.28052 prot_G00862 -> NADP+ + 2 Glutathione  (chloroplast)
   Genes: ATBla_1_3G50220
2. glutathione:hydrogen-peroxide oxidoreductase (R00274), EC 1.11.1.9
   Hydrogen peroxide + 2 Glutathione + 0.0106857 prot_Q9SZ54 -> 2 H2O, water + Glutathione disulfide  (chloroplast)
   Genes: At4g31870
   Note: Imported from aragem model, gpr from Uniprot

MetaCyc:NADH repair (eukaryotes)
1. (6S)-6beta-hydroxy-1,4,5,6-tetrahydronicotinamide-adenine dinucleotide hydro-lyase (ATP-hydrolysing, NADH-forming) (R00129), EC 4.2.1.93
   Adenosine 5-triphosphate + (6S)-6beta-Hydroxy-1,4,5,6-tetrahydronicotinamide-adenine dinucleotide + 41.9541 prot_Q94AF2 -> NADH + Adenosine 5-diphosphate + Orthophosphate + 3 H+, proton  (chloroplast)
   Genes: At5g19150
   Note: Evidence and GPR from Uniprot or BRENDA

MetaCyc:urea degradation II
1. urea amidohydrolase (R00131), EC 3.5.1.5
   H2O, water + 2 H+, proton + Urea + 0.44804 prot_standard -> CO2, carbon dioxide + 2 Ammonia  (chloroplast)
   Note: Evidence and GPR from Uniprot or BRENDA

MetaCyc:L-methionine degradation I (to L-homocysteine)
1. ATP:L-methionine S-adenosyltransferase (R00177), EC 2.5.1.6
   H2O, water + Adenosine 5-triphosphate + L-Methionine + 0.44804 prot_standard -> Orthophosphate + Diphosphate, Pyrophosphate + S-Adenosylmethionine  (chloroplast)
   Note: Evidence and GPR from Uniprot or BRENDA
2. S-adenosyl-L-homocysteine hydrolase (R00192), EC 3.13.2.1
   H2O, water + Adenosylhomocysteine + 0.44804 prot_standard -> Adenosine + Homocysteine  (chloroplast)
   Note: Evidence and GPR from Uniprot or BRENDA

MetaCyc:S-adenosyl-L-methionine biosynthesis
1. ATP:L-methionine S-adenosyltransferase (R00177), EC 2.5.1.6
   H2O, water + Adenosine 5-triphosphate + L-Methionine + 0.44804 prot_standard -> Orthophosphate + Diphosphate, Pyrophosphate + S-Adenosylmethionine  (chloroplast)
   Note: Evidence and GPR from Uniprot or BRENDA

MetaCyc:ethene biosynthesis I (plants)
1. ATP:L-methionine S-adenosyltransferase (R00177), EC 2.5.1.6
   H2O, water + Adenosine 5-triphosphate + L-Methionine + 0.44804 prot_standard -> Orthophosphate + Diphosphate, Pyrophosphate + S-Adenosylmethionine  (chloroplast)
   Note: Evidence and GPR from Uniprot or BRENDA

MetaCyc:adenine and adenosine salvage VI
1. ATP:adenosine 5'-phosphotransferase (R00185), EC 2.7.1.20
   Adenosine 5-triphosphate + Adenosine + 0.44804 prot_standard -> Adenosine 5-monophosphate + Adenosine 5-diphosphate + H+, proton  (chloroplast)
   Note: Evidence and GPR from Uniprot or BRENDA

MetaCyc:adenine and adenosine salvage II
1. AMP:diphosphate phospho-D-ribosyltransferase (R00190), EC 2.4.2.7
   Adenosine 5-monophosphate + Diphosphate, Pyrophosphate + 0.0271564 prot_P31166 -> Adenine + 5-Phosphoribosyl 1-pyrophosphate  (chloroplast)
   Genes: At1g27450
2. AMP:diphosphate phospho-D-ribosyltransferase (reversible) (R00190_REV), EC 2.4.2.7
   Adenine + 5-Phosphoribosyl 1-pyrophosphate + 0.785876 prot_P31166 -> Adenosine 5-monophosphate + Diphosphate, Pyrophosphate  (chloroplast)
   Genes: At1g27450

MetaCyc:glycine degradation
1. L-serine ammonia-lyase (R00220), EC 4.3.1.19, 4.3.1.17
   Serine + 0.00838433 prot_G00878 -> Pyruvate + Ammonia  (chloroplast)
   Genes: ATBla_1_3G18820

Benzoate degradation
1. acetaldehyde:NAD+ oxidoreductase (CoA-acetylating) (R00228), EC 1.2.1.10
   Acetaldehyde + CoA + NAD+ + 0.44804 prot_standard -> NADH + [FA0705] CoA 2:0 [Acetyl coenzyme A] + H+, proton  (chloroplast)
   Note: Imported from aragem model, gpr from Uniprot
2. acetaldehyde:NAD+ oxidoreductase (CoA-acetylating) (reversible) (R00228_REV), EC 1.2.1.10
   NADH + [FA0705] CoA 2:0 [Acetyl coenzyme A] + H+, proton + 0.44804 prot_standard -> Acetaldehyde + CoA + NAD+  (chloroplast)
   Note: Imported from aragem model, gpr from Uniprot

Degradation of aromatic compounds
1. acetaldehyde:NAD+ oxidoreductase (CoA-acetylating) (R00228), EC 1.2.1.10
   Acetaldehyde + CoA + NAD+ + 0.44804 prot_standard -> NADH + [FA0705] CoA 2:0 [Acetyl coenzyme A] + H+, proton  (chloroplast)
   Note: Imported from aragem model, gpr from Uniprot
2. acetaldehyde:NAD+ oxidoreductase (CoA-acetylating) (reversible) (R00228_REV), EC 1.2.1.10
   NADH + [FA0705] CoA 2:0 [Acetyl coenzyme A] + H+, proton + 0.44804 prot_standard -> Acetaldehyde + CoA + NAD+  (chloroplast)
   Note: Imported from aragem model, gpr from Uniprot

Dioxin degradation
1. acetaldehyde:NAD+ oxidoreductase (CoA-acetylating) (R00228), EC 1.2.1.10
   Acetaldehyde + CoA + NAD+ + 0.44804 prot_standard -> NADH + [FA0705] CoA 2:0 [Acetyl coenzyme A] + H+, proton  (chloroplast)
   Note: Imported from aragem model, gpr from Uniprot
2. acetaldehyde:NAD+ oxidoreductase (CoA-acetylating) (reversible) (R00228_REV), EC 1.2.1.10
   NADH + [FA0705] CoA 2:0 [Acetyl coenzyme A] + H+, proton + 0.44804 prot_standard -> Acetaldehyde + CoA + NAD+  (chloroplast)
   Note: Imported from aragem model, gpr from Uniprot

Xylene degradation
1. acetaldehyde:NAD+ oxidoreductase (CoA-acetylating) (R00228), EC 1.2.1.10
   Acetaldehyde + CoA + NAD+ + 0.44804 prot_standard -> NADH + [FA0705] CoA 2:0 [Acetyl coenzyme A] + H+, proton  (chloroplast)
   Note: Imported from aragem model, gpr from Uniprot
2. acetaldehyde:NAD+ oxidoreductase (CoA-acetylating) (reversible) (R00228_REV), EC 1.2.1.10
   NADH + [FA0705] CoA 2:0 [Acetyl coenzyme A] + H+, proton + 0.44804 prot_standard -> Acetaldehyde + CoA + NAD+  (chloroplast)
   Note: Imported from aragem model, gpr from Uniprot

Propanoate metabolism
1. malonyl-CoA carboxy-lyase (acetyl-CoA-forming) (R00233), EC 4.1.1.9
   H+, proton + [FA0705] CoA 3:1;O2 [Malonyl-Coenzyme A] + 0.44804 prot_standard -> [FA0705] CoA 2:0 [Acetyl coenzyme A] + CO2, carbon dioxide  (chloroplast)
   Note: Evidence and GPR from Uniprot or BRENDA

MetaCyc:ethanol degradation II
1. acetaldehyde:NAD+ oxidoreductase (R00710), EC 1.2.1.3, 1.2.1.5
   H2O, water + Acetaldehyde + NAD+ + 0.0696447 prot_Q8W033 -> Acetate + NADH + 2 H+, proton  (chloroplast)
   Genes: At4g34240
   Note: Imported from aragem model, gpr from Uniprot
2. Acetate:CoA ligase (AMP-forming) (R00235), EC 6.2.1.1
   Acetate + Adenosine 5-triphosphate + CoA + 0.44804 prot_standard -> Adenosine 5-monophosphate + Diphosphate, Pyrophosphate + [FA0705] CoA 2:0 [Acetyl coenzyme A]  (chloroplast)

MetaCyc:L-alanine degradation II (to D-lactate)
1. L-glutamate:NAD+ oxidoreductase (deaminating) (R00243), EC 1.4.1.14, 1.4.1.2, 1.4.1.3
   H2O, water + Glutamate + NAD+ + 0.414779 prot_Q9LV03 -> NADH + alpha-Ketoglutarate, 2-Oxoglutarate + H+, proton + Ammonia  (chloroplast)
   Genes: At5g53460
   Note: Imported from aragem model, gpr from Uniprot
2. L-glutamate:NAD+ oxidoreductase (deaminating) (reversible) (R00243_REV), EC 1.4.1.14, 1.4.1.2, 1.4.1.3
   NADH + alpha-Ketoglutarate, 2-Oxoglutarate + H+, proton + Ammonia + 0.168154 prot_Q9LV03 -> H2O, water + Glutamate + NAD+  (chloroplast)
   Genes: At5g53460
   Note: Imported from aragem model, gpr from Uniprot

MetaCyc:L-glutamate degradation I
1. L-glutamate:NAD+ oxidoreductase (deaminating) (R00243), EC 1.4.1.14, 1.4.1.2, 1.4.1.3
   H2O, water + Glutamate + NAD+ + 0.414779 prot_Q9LV03 -> NADH + alpha-Ketoglutarate, 2-Oxoglutarate + H+, proton + Ammonia  (chloroplast)
   Genes: At5g53460
   Note: Imported from aragem model, gpr from Uniprot
2. L-glutamate:NAD+ oxidoreductase (deaminating) (reversible) (R00243_REV), EC 1.4.1.14, 1.4.1.2, 1.4.1.3
   NADH + alpha-Ketoglutarate, 2-Oxoglutarate + H+, proton + Ammonia + 0.168154 prot_Q9LV03 -> H2O, water + Glutamate + NAD+  (chloroplast)
   Genes: At5g53460
   Note: Imported from aragem model, gpr from Uniprot

MetaCyc:S-methyl-5-thio-alpha-D-ribose 1-phosphate degradation I
1. 2-oxoglutaramate amidohydrolase (R00269), EC 3.5.1.111, 3.5.1.3
   H2O, water + 2-Oxoglutaramate + 0.0577463 prot_Q8RUF8 -> alpha-Ketoglutarate, 2-Oxoglutarate + H+, proton + Ammonia  (chloroplast)
   Genes: At5g12040
   Note: Imported from aragem model, gpr from Uniprot

MetaCyc:malate-oxaloacetate shuttle I
1. (S)-malate:NAD+ oxidoreductase (R00342), EC 1.1.1.37
   Malate + NAD+ + 0.0020638 prot_G00663 -> NADH + Oxaloacetate + H+, proton  (chloroplast)
   Genes: ATBla_1_3G43360
2. (S)-malate:NAD+ oxidoreductase (reversible) (R00342_REV), EC 1.1.1.37
   NADH + Oxaloacetate + H+, proton + 0.00214358 prot_G00663 -> Malate + NAD+  (chloroplast)
   Genes: ATBla_1_3G43360

MetaCyc:acetyl-CoA biosynthesis from citrate
1. acetyl-CoA:oxaloacetate C-acetyltransferase [(pro-S)-carboxymethyl-forming, ADP-phosphorylating] (R00352), EC 2.3.3.8
   Adenosine 5-triphosphate + Citrate + CoA + 0.44804 prot_standard -> Adenosine 5-diphosphate + Orthophosphate + [FA0705] CoA 2:0 [Acetyl coenzyme A] + Oxaloacetate  (chloroplast)
   Note: Imported from aragem model, gpr from Uniprot

MetaCyc:L-asparagine degradation I
1. L-asparagine amidohydrolase (R00485), EC 3.5.1.1, 3.5.1.38, 3.5.5.4
   H2O, water + L-Asparagine + 0.44804 prot_standard -> Aspartate + Ammonia  (chloroplast)
   Note: Evidence and GPR from Uniprot or BRENDA

MetaCyc:glutathione biosynthesis
1. L-glutamate:L-cysteine gamma-ligase (ADP-forming) (R00894), EC 6.3.2.2
   Adenosine 5-triphosphate + Glutamate + Cysteine + 2.04857 prot_G01052 -> Adenosine 5-diphosphate + Orthophosphate + gamma-L-Glutamyl-L-cysteine  (chloroplast)
   Genes: ATBla_1_4G29940
2. gamma-L-glutamyl-L-cysteine:glycine ligase (ADP-forming) (R00497), EC 6.3.2.3
   Adenosine 5-triphosphate + Glycine + gamma-L-Glutamyl-L-cysteine + 1.06773 prot_P46416 -> Adenosine 5-diphosphate + Orthophosphate + Glutathione + 2 H+, proton  (chloroplast)
   Genes: At5g27380
   Note: Imported from aragem model, gpr from Uniprot

MetaCyc:UTP and CTP dephosphorylation I
1. cytidine-5'-monophosphate phosphohydrolase (R00511), EC 3.1.3.5, 3.1.3.91
   H2O, water + Cytidine 5-monophosphate + 0.44804 prot_standard -> Orthophosphate + Cytidine  (chloroplast)
   Note: Evidence and GPR from Uniprot or BRENDA
2. uridine 5'-monophosphate phosphohydrolase (R00963), EC 3.1.3.5
   H2O, water + Uridine 5-phosphate + 0.44804 prot_standard -> Orthophosphate + Uridine  (chloroplast)
   Note: Evidence and GPR from Uniprot or BRENDA

MetaCyc:sulfite oxidation IV (sulfite oxidase)
1. sulfite:oxygen oxidoreductase (R00533), EC 1.8.3.1
   H2O, water + O2, oxygen + Sulfite + 0.44804 prot_standard -> Hydrogen peroxide + Sulfate  (chloroplast)
   Note: Imported from aragem model, gpr from Uniprot

MetaCyc:putrescine biosynthesis III
1. L-arginine amidinohydrolase (R00551), EC 3.5.3.1
   H2O, water + L-Arginine + 0.00931979 prot_Q9ZPF5 -> L-Ornithine + Urea  (chloroplast)
   Genes: At4g08870
   Note: Imported from aragem model, gpr from Uniprot
2. L-arginine amidinohydrolase (reversible) (R00551_REV), EC 3.5.3.1
   L-Ornithine + Urea + 0.00931979 prot_Q9ZPF5 -> H2O, water + L-Arginine  (chloroplast)
   Genes: At4g08870
   Note: Imported from aragem model, gpr from Uniprot

MetaCyc:putrescine biosynthesis II
1. L-arginine carboxy-lyase (agmatine-forming) (R00566_EXP_1), EC 4.1.1.19
   L-Arginine + 1.92361 prot_Q9SI64 -> Agmatine + CO2, carbon dioxide  (chloroplast)
   Genes: At2g16500
   Note: Imported from aragem model, gpr from Uniprot
2. L-arginine carboxy-lyase (agmatine-forming) (R00566_EXP_2), EC 4.1.1.19
   L-Arginine + 1.94997 prot_O23141 -> Agmatine + CO2, carbon dioxide  (chloroplast)
   Genes: At4g34710
   Note: Imported from aragem model, gpr from Uniprot

MetaCyc:L-asparagine biosynthesis I
1. L-aspartate:L-glutamine amido-ligase (AMP-forming) (R00578), EC 6.3.5.4
   H2O, water + Adenosine 5-triphosphate + Aspartate + Glutamine + 0.44804 prot_standard -> Adenosine 5-monophosphate + Diphosphate, Pyrophosphate + Glutamate + H+, proton + L-Asparagine  (chloroplast)

MetaCyc:L-serine biosynthesis II
1. L-serine:pyruvate aminotransferase (R00585), EC 2.6.1.51
   Pyruvate + H+, proton + Serine + 0.44804 prot_standard -> L-Alanine + Hydroxypyruvate  (chloroplast)
   Note: Evidence and GPR from Uniprot or BRENDA
2. L-serine:pyruvate aminotransferase (reversible) (R00585_REV), EC 2.6.1.51
   L-Alanine + Hydroxypyruvate + 0.44804 prot_standard -> Pyruvate + H+, proton + Serine  (chloroplast)
   Note: Evidence and GPR from Uniprot or BRENDA

MetaCyc:L-ornithine biosynthesis II
1. L-ornithine:2-oxo-acid aminotransferase (R00667), EC 2.6.1.13
   alpha-Ketoglutarate, 2-Oxoglutarate + L-Ornithine + H+, proton + 0.44804 prot_standard -> Glutamate + L-glutamic  (chloroplast)
   Note: Evidence and GPR from Uniprot or BRENDA
2. L-ornithine:2-oxo-acid aminotransferase (reversible) (R00667_REV), EC 2.6.1.13
   Glutamate + L-glutamic + 0.44804 prot_standard -> alpha-Ketoglutarate, 2-Oxoglutarate + L-Ornithine + H+, proton  (chloroplast)
   Note: Evidence and GPR from Uniprot or BRENDA

MetaCyc:4-aminobutanoate degradation IV
1. succinate-semialdehyde:NAD+ oxidoreductase (R00713), EC 1.2.1.16, 1.2.1.24
   H2O, water + Succinate semialdehyde + NAD+ + 0.44804 prot_standard -> NADH + Succinate + H+, proton  (chloroplast)
   Note: Evidence and GPR from Uniprot or BRENDA

Tyrosine metabolism
1. succinate-semialdehyde:NAD+ oxidoreductase (R00713), EC 1.2.1.16, 1.2.1.24
   H2O, water + Succinate semialdehyde + NAD+ + 0.44804 prot_standard -> NADH + Succinate + H+, proton  (chloroplast)
   Note: Evidence and GPR from Uniprot or BRENDA

MetaCyc:glycine biosynthesis
1. L-threonine acetaldehyde-lyase (glycine-forming) (R00751), EC 4.1.2.48, 4.1.2.5
   L-Threonine + 0.44804 prot_standard -> Glycine + Acetaldehyde  (chloroplast)
   Note: Evidence and GPR from Uniprot or BRENDA
2. L-threonine acetaldehyde-lyase (glycine-forming) (reversible) (R00751_REV), EC 4.1.2.48, 4.1.2.5
   Glycine + Acetaldehyde + 0.44804 prot_standard -> L-Threonine  (chloroplast)
   Note: Evidence and GPR from Uniprot or BRENDA

MetaCyc:D-mannose degradation I
1. D-mannose-6-phosphate aldose-ketose-isomerase (R00772), EC 5.3.1.8
   2 H+, proton + D-Mannose 6-phosphate + 0.44804 prot_standard -> D-Fructose 6-phosphate  (chloroplast)
   Note: Evidence and GPR from Uniprot or BRENDA
2. D-mannose-6-phosphate aldose-ketose-isomerase (reversible) (R00772_REV), EC 5.3.1.8
   D-Fructose 6-phosphate + 0.44804 prot_standard -> 2 H+, proton + D-Mannose 6-phosphate  (chloroplast)
   Note: Evidence and GPR from Uniprot or BRENDA

MetaCyc:mannitol biosynthesis
1. D-mannose-6-phosphate aldose-ketose-isomerase (R00772), EC 5.3.1.8
   2 H+, proton + D-Mannose 6-phosphate + 0.44804 prot_standard -> D-Fructose 6-phosphate  (chloroplast)
   Note: Evidence and GPR from Uniprot or BRENDA
2. D-mannose-6-phosphate aldose-ketose-isomerase (reversible) (R00772_REV), EC 5.3.1.8
   D-Fructose 6-phosphate + 0.44804 prot_standard -> 2 H+, proton + D-Mannose 6-phosphate  (chloroplast)
   Note: Evidence and GPR from Uniprot or BRENDA

MetaCyc:mannitol degradation II
1. D-mannose-6-phosphate aldose-ketose-isomerase (R00772), EC 5.3.1.8
   2 H+, proton + D-Mannose 6-phosphate + 0.44804 prot_standard -> D-Fructose 6-phosphate  (chloroplast)
   Note: Evidence and GPR from Uniprot or BRENDA
2. D-mannose-6-phosphate aldose-ketose-isomerase (reversible) (R00772_REV), EC 5.3.1.8
   D-Fructose 6-phosphate + 0.44804 prot_standard -> 2 H+, proton + D-Mannose 6-phosphate  (chloroplast)
   Note: Evidence and GPR from Uniprot or BRENDA

MetaCyc:trehalose biosynthesis I
1. UDP-glucose:D-glucose-6-phosphate 1-alpha-D-glucosyltransferase (R00836), EC 2.4.1.15
   UDP-Glucose + D-Glucose 6-phosphate + 0.44804 prot_standard -> Uridine diphosphate + H+, proton + alpha,alpha'-Trehalose 6-phosphate  (chloroplast)
   Note: Evidence and GPR from Uniprot or BRENDA
2. trehalose-6-phosphate phosphohydrolase (R02778), EC 3.1.3.12
   H2O, water + alpha,alpha'-Trehalose 6-phosphate + 0.44804 prot_standard -> Orthophosphate + 2 H+, proton + alpha,alpha-Trehalose  (chloroplast)
   Note: Imported from aragem model, gpr from Uniprot

MetaCyc:glycerol-3-phosphate shuttle
1. sn-Glycerol-3-phosphate:NAD+ 2-oxidoreductase (R00842), EC 1.1.1.8
   NADH + H+, proton + glycerone phosphate + 0.44804 prot_standard -> sn-Glycerol 3-phosphate + NAD+  (chloroplast)

MetaCyc:glycerol degradation I
1. ATP:glycerol 3-phosphotransferase (R00847), EC 2.7.1.30
   Adenosine 5-triphosphate + Glycerol + 0.44804 prot_standard -> Adenosine 5-diphosphate + H+, proton + sn-Glycerol 3-phosphate  (chloroplast)
   Note: Evidence and GPR from Uniprot or BRENDA
2. ATP:glycerol 3-phosphotransferase (reversible) (R00847_REV), EC 2.7.1.30
   Adenosine 5-diphosphate + H+, proton + sn-Glycerol 3-phosphate + 0.44804 prot_standard -> Adenosine 5-triphosphate + Glycerol  (chloroplast)
   Note: Evidence and GPR from Uniprot or BRENDA